Exchange and demand reactions in Gardnerella vaginalis
Subsystem of 2702.478 (emmamglass/bacterialvaginosis_interactions), a genome-scale metabolic model of Gardnerella vaginalis. It holds 72 reactions.

Boundary reactions, extracellular, both ways: Selenate; Citrate; K+; Quinolinate; Ala-Ala; L-alanine-D-glutamate-meso-2,6-diaminoheptanedioate-D-alanine; Oxaloacetate; Catechol; Sulfate; Mg; Tetrathionate; L-ala-L-his; Verbascose; L-ala-L-gln; L-ala-L-leu; Malonyl-CoA; FADH2; L-Malate; fe3; hexadecanoyl-acp; Ca2+; Co3+; fructoselysine; 3-Methyl-2-oxobutanoate; dAMP; Na+; Acetyl-ACP; Farnesyldiphosphate; Tetradecenoyl-CoA; Glycerophosphoglycerol; 3MOP; Selenite; Sphinganine 1-phosphate; TPP; Selenocysteine; tetracosanoate; L-Prolinylglycine; Farnesylfarnesylgeraniol; L-met-L-ala; Cl-; Mn2+; Dethiobiotin; 5-Methyltetrahydrofolate; UDP-N-acetylglucosamine; methymenaquinol 7; H+; H2O; Sulfite; L-Alanine; L-Arginine; L-Asparagine; L-Aspartate; L-Cysteine; L-Glutamine; L-Glutamate; Glycine; L-Histidine; L-Isoleucine; L-Leucine; L-Lysine; L-Methionine; L-Phenylalanine; L-Proline; L-Serine; L-Threonine; L-Tryptophan; L-Tyrosine; L-Valine; D-Glucose; Co2+; Fe2+.
Boundary reactions, cytosol, leaves the system: Biomass.